output_orthofinder_from_IAI1 (PaulineGHG/aucomana): coenzyme A biosynthesis I (prokaryotic)
Organism: an organism or community that the file does not name
4 reactions and 3 genes.

- (R)-4'-phosphopantothenate + L-cysteine + CTP -> H+ + (R)-4'-phosphopantothenoyl-L-cysteine + diphosphate + CMP in the cytosol. fused 4'-phosphopantothenoylcysteine decarboxylase; phosphopantothenoylcysteine synthetase, FMN-binding, encoded by LF82_0470.
- H+ + (R)-4'-phosphopantothenoyl-L-cysteine -> 4'-phosphopantetheine + CO2 in the cytosol. fused 4'-phosphopantothenoylcysteine decarboxylase; phosphopantothenoylcysteine synthetase, FMN-binding, encoded by LF82_0470.
- H+ + 4'-phosphopantetheine + ATP -> 3'-dephospho-CoA + diphosphate in the cytosol. pantetheine-phosphate adenylyltransferase, encoded by LF82_0331.
- 3'-dephospho-CoA + ATP -> H+ + CoA + ADP in the cytosol. dephospho-CoA kinase, encoded by LF82_0332.

Genes: LF82_0332, LF82_0470, LF82_0331